Fatty acid biosynthesis in Campylobacter jejuni subsp. jejuni 00-2538
Subsystem of 1380768.3 (emmamglass/Bacterial_Pathogens_GENRE_Database), a genome-scale metabolic model of Campylobacter jejuni subsp. jejuni 00-2538. It holds 41 reactions and 10 genes.
The model file names no subsystems; reactions are grouped by the subsystem or pathway that their identifiers have in BiGG, VMH, KEGG or MetaCyc, so a group may be only a fragment of its pathway.
Gene identifiers with a prefix, such as cje:Cj0443, appear to be sequence matches in KEGG and can belong to other species.

- H2CO3 + ATP + Acetyl-CoA → ADP + Phosphate + H+ + Malonyl-CoA in the cytosol. ACCOACr (EC 6.4.1.2), encoded by cje:Cj0127c or cje:Cj1291c or cje:Cj0443 or cje:Cj1290c.
- Malonyl-CoA + ACP + H+ ⇌ Malonyl-acyl-carrierprotein- + CoA in the cytosol. FabD (EC 2.3.1.39, 2.3.1.85, 2.3.1.86), encoded by cje:Cj0116.
- Butyryl-ACP + Malonyl-acyl-carrierprotein- ⇌ CO2 + 3-Oxohexanoyl-[acp] + ACP in the cytosol. 3-oxo-hexanoyl-[acyl-carrier protein] synthase (EC 2.3.1.179, 2.3.1.180, 2.3.1.41), encoded by cje:Cj0442.
- D-3-Hydroxyhexanoyl-[acp] + NADP ⇌ 3-Oxohexanoyl-[acp] + NADPH in the cytosol. 3-Hydroxyhexanoyl-[Acyl-Carrier Protein] Reductase (EC 1.1.1.100, 2.3.1.85, 2.3.1.86), encoded by pmx:PERMA_1399 or cje:Cj0435.
- Myristoyl-ACP + Malonyl-acyl-carrierprotein- ⇌ CO2 + 3-oxohexadecanoyl-acp + ACP in the cytosol. 3-oxoacyl-[acyl-carrier-protein] synthase (EC 2.3.1.179, 2.3.1.180, 2.3.1.41), encoded by cje:Cj0442.
- R-3-hydroxypalmitoyl-acyl-carrierprotein- + NADP + 2 H+ ⇌ 3-oxohexadecanoyl-acp + NADPH in the cytosol. (3R)-3-Hydroxypalmitoyl-[acyl-carrier-protein]:NADP+ oxidoreductase (EC 1.1.1.100, 2.3.1.85, 2.3.1.86), encoded by pmx:PERMA_1399 or cje:Cj0435.
- Octanoyl-ACP + Malonyl-acyl-carrierprotein- ⇌ CO2 + 3-oxodecanoyl-acp + ACP in the cytosol. 3-oxo-decanoyl-[acyl-carrier protein] synthase (EC 2.3.1.179, 2.3.1.180, 2.3.1.41), encoded by cje:Cj0442.
- (R)-3-Hydroxydecanoyl-[acyl-carrier protein] + NADP ⇌ 3-oxodecanoyl-acp + NADPH + H+ in the cytosol. (3R)-3-Hydroxydecanoyl-[acyl-carrier-protein]:NADP+ oxidoreductase (EC 1.1.1.100, 2.3.1.85, 2.3.1.86), encoded by pmx:PERMA_1399 or cje:Cj0435.
- Dodecanoyl-ACP + Malonyl-acyl-carrierprotein- ⇌ CO2 + 3-oxotetradecanoyl-acp + ACP in the cytosol. Beta-Ketoacyl-Acp Synthetase (EC 2.3.1.179, 2.3.1.180, 2.3.1.41), encoded by cje:Cj0442.
- HMA + NADP ⇌ 3-oxotetradecanoyl-acp + NADPH in the cytosol. 3-Oxo-Meristoyl-[Acyl-Carrier Protein] Reductase (EC 1.1.1.100, 2.3.1.85, 2.3.1.86), encoded by pmx:PERMA_1399 or cje:Cj0435.
- Hexanoyl-ACP + H+ + Malonyl-acyl-carrierprotein- ⇌ CO2 + 3-oxooctanoyl-acp + ACP in the cytosol. 3-oxo-octanoyl-[acyl-carrier protein] synthase (EC 2.3.1.179, 2.3.1.180, 2.3.1.41), encoded by cje:Cj0442.
- (R)-3-Hydroxyoctanoyl-[acyl-carrier protein] + NADP ⇌ 3-oxooctanoyl-acp + NADPH + H+ in the cytosol. (3R)-3-Hydroxyoctanoyl-[acyl-carrier-protein]:NADP+ oxidoreductase (EC 1.1.1.100, 2.3.1.85, 2.3.1.86), encoded by pmx:PERMA_1399 or cje:Cj0435.
- Acetyl-ACP + Malonyl-acyl-carrierprotein- ⇌ CO2 + Acetoacetyl-ACP + ACP in the cytosol. Acetoacetyl-[Acyl-Carrier Protein] Synthase (EC 2.3.1.179, 2.3.1.180, 2.3.1.41), encoded by cje:Cj0442.
- (R)-3-Hydroxybutanoyl-[acyl-carrier protein] + NADP ⇌ Acetoacetyl-ACP + NADPH in the cytosol. (3R)-3-Hydroxybutanoyl-[acyl-carrier protein]:NADP+ oxidoreductase (EC 1.1.1.100, 2.3.1.85, 2.3.1.86), encoded by pmx:PERMA_1399 or cje:Cj0435.
- Decanoyl-ACP + Malonyl-acyl-carrierprotein- ⇌ CO2 + 3-oxododecanoyl-acp + ACP in the cytosol. 3-oxo-dodecanoyl-[acyl-carrier protein] synthase (EC 2.3.1.179, 2.3.1.180, 2.3.1.41), encoded by cje:Cj0442.
- D-3-Hydroxydodecanoyl-[acp] + NADP ⇌ 3-oxododecanoyl-acp + NADPH in the cytosol. 3-Oxo-Dodecanoyl-[Acyl-Carrier Protein] Reductase (EC 1.1.1.100, 2.3.1.85, 2.3.1.86), encoded by pmx:PERMA_1399 or cje:Cj0435.
- hexadecanoyl-acp + H+ + Malonyl-acyl-carrierprotein- ⇌ CO2 + ACP + 3-Oxostearoyl-[acp] in the cytosol. 3-Oxoacyl-[Acyl-Carrier-Protein] Synthase Homolog (EC 2.3.1.-, 2.3.1.179, 2.3.1.41), encoded by cje:Cj0442.
- 3-Oxostearoyl-[acp] + NADPH + H+ ⇌ 3-Hydroxystearoyl-[acp] + NADP in the cytosol. 3-oxoacyl-[acyl-carrier-protein] reductase (EC 1.1.1.100), encoded by pmx:PERMA_1399 or cje:Cj0435.
- 3-Hydroxystearoyl-[acp] ⇌ (2E)-Octadecenoyl-[acp] + H2O in the cytosol. 3-Hydroxyacyl-Thioester Dehydratase (EC 4.2.1.-), encoded by cjej:N564_00258.
- Stearoyl-[acyl-carrier protein] + NAD ⇌ NADH + H+ + (2E)-Octadecenoyl-[acp] in the cytosol. Trans-Octadec-2-Enoyl-[Acyl-Carrier-Protein] Reductase (EC 1.3.1.-, 1.3.1.9), encoded by cje:Cj1400c.
- (R)-3-Hydroxyoctanoyl-[acyl-carrier protein] ⇌ (2E)-Octenoyl-[acp] + H2O in the cytosol. Fatty-Acid Synthase (EC 2.3.1.85, 2.3.1.86, 4.2.1.58), encoded by cjej:N564_00258.
- NADPH + H+ + (2E)-Octenoyl-[acp] ⇌ NADP + Octanoyl-ACP in the cytosol. Enoyl-[Acyl-Carrier-Protein] Reductase (Nadph) (N-C8:0) (EC 1.3.1.10, 1.3.1.39, 2.3.1.85), encoded by cje:Cj1400c.
- NAD + Octanoyl-ACP ⇌ NADH + H+ + (2E)-Octenoyl-[acp] in the cytosol. Trans Oct-2-Enoyl-[Acp] Reductase (EC 1.3.1.9, 2.3.1.86), encoded by cje:Cj1400c.
- D-3-Hydroxyhexanoyl-[acp] ⇌ (2E)-Hexenoyl-[acp] + H2O in the cytosol. Fatty-Acid Synthase (EC 2.3.1.85, 2.3.1.86, 4.2.1.58), encoded by cjej:N564_00258.
- NADPH + H+ + (2E)-Hexenoyl-[acp] ⇌ NADP + Hexanoyl-ACP in the cytosol. Enoyl-[Acyl-Carrier-Protein] Reductase (Nadph) (N-C6:0) (EC 1.3.1.10, 1.3.1.39, 2.3.1.85), encoded by cje:Cj1400c.
- NAD + Hexanoyl-ACP ⇌ NADH + H+ + (2E)-Hexenoyl-[acp] in the cytosol. Trans Hex-2-Enoyl-[Acp]-Reductase (EC 1.3.1.9, 2.3.1.86), encoded by cje:Cj1400c.
- (R)-3-Hydroxydecanoyl-[acyl-carrier protein] ⇌ (2E)-Decenoyl-[acp] + H2O + H+ in the cytosol. Fatty-Acid Synthase (EC 2.3.1.85, 2.3.1.86, 4.2.1.58), encoded by cjej:N564_00258.
- NAD + Decanoyl-ACP ⇌ NADH + 2 H+ + (2E)-Decenoyl-[acp] in the cytosol. 2enoyl-acp reductase (c10:0) (EC 1.3.1.9, 2.3.1.86), encoded by cje:Cj1400c.
- NADPH + 2 H+ + (2E)-Decenoyl-[acp] ⇌ NADP + Decanoyl-ACP in the cytosol. Enoyl-[Acyl-Carrier-Protein] Reductase (Nadph) (N-C10:0) (EC 1.3.1.10, 2.3.1.85), encoded by cje:Cj1400c.
- (R)-3-Hydroxybutanoyl-[acyl-carrier protein] ⇌ But-2-enoyl-[acyl-carrier protein] + H2O in the cytosol. Crotonoyl-[Acyl-Carrier-Protein] Hydratase (EC 4.2.1.58), encoded by cjej:N564_00258.
- NAD + Butyryl-ACP ⇌ NADH + 2 H+ + But-2-enoyl-[acyl-carrier protein] in the cytosol. 2enoyl-acp reductase (c4:0) (EC 1.3.1.9, 2.3.1.86), encoded by cje:Cj1400c.
- NADPH + 2 H+ + But-2-enoyl-[acyl-carrier protein] ⇌ NADP + Butyryl-ACP in the cytosol. Enoyl-[Acyl-Carrier-Protein] Reductase (Nadph) (N-C4:0) (EC 1.3.1.10), encoded by cje:Cj1400c.
- D-3-Hydroxydodecanoyl-[acp] ⇌ (2E)-Dodecenoyl-[acp] + H2O in the cytosol. Fatty-Acid Synthase (EC 2.3.1.85, 2.3.1.86, 4.2.1.58), encoded by cjej:N564_00258.
- NAD + Dodecanoyl-ACP ⇌ NADH + 2 H+ + (2E)-Dodecenoyl-[acp] in the cytosol. Trans Dodec-2-Enoyl-[Acp] Reductase (EC 1.3.1.9, 2.3.1.86), encoded by cje:Cj1400c.
- NADPH + 2 H+ + (2E)-Dodecenoyl-[acp] ⇌ NADP + Dodecanoyl-ACP in the cytosol. Enoyl-[Acyl-Carrier-Protein] Reductase (Nadph) (N-C12:0) (EC 1.3.1.10, 1.3.1.39, 2.3.1.85), encoded by cje:Cj1400c.
- HMA ⇌ (2E)-Tetradecenoyl-[acp] + H2O in the cytosol. Fatty-Acid Synthase (EC 2.3.1.85, 2.3.1.86, 4.2.1.59), encoded by cjej:N564_00258.
- NAD + Myristoyl-ACP ⇌ NADH + 2 H+ + (2E)-Tetradecenoyl-[acp] in the cytosol. C-acyltransferase(decarboxylating, oxoacyl- and enoyl-reducing) (EC 1.3.1.9, 2.3.1.86), encoded by cje:Cj1400c.
- NADP + Myristoyl-ACP ⇌ NADPH + 2 H+ + (2E)-Tetradecenoyl-[acp] in the cytosol. C-acyltransferase(decarboxylating, oxoacyl- and enoyl-reducing and (EC 1.3.1.10, 2.3.1.85), encoded by cje:Cj1400c.
- 2 H+ + R-3-hydroxypalmitoyl-acyl-carrierprotein- ⇌ (2E)-Hexadecenoyl-[acp] + H2O in the cytosol. Fatty-Acid Synthase (EC 2.3.1.85, 2.3.1.86, 4.2.1.61), encoded by cjej:N564_00258.
- NADPH + H+ + (2E)-Hexadecenoyl-[acp] ⇌ NADP + hexadecanoyl-acp in the cytosol. Hexadecanoyl-[Acyl-Carrier Protein:Malonyl-Coa (EC 1.3.1.10, 2.3.1.85), encoded by cje:Cj1400c.
- NAD + hexadecanoyl-acp ⇌ NADH + H+ + (2E)-Hexadecenoyl-[acp] in the cytosol. 2enoyl-acp reductase (c16:0) (EC 1.3.1.9, 2.3.1.86), encoded by cje:Cj1400c.